2016_01_18_meoh_models (marichards/methanococcus): Methanofuran Biosynthesis
Organism: an organism or community that the file does not name
7 reactions and 6 genes.

1. L-Tyrosine carboxylase (rxn00529[c0]), EC 4.1.1.25, 4.1.1.28
   H+ + L-Tyrosine => CO2 + Tyramine  (cytosol)
   Genes: mmp0131

2. Tyramine-glutamate ligase (MfnD)
   ATP + L-Glutamate + Tyramine => H+ + Phosphate + ADP + gamma-Glutamyl-tyramine[c0]  (cytosol)
   Genes: mmp0564

3. 5-(aminomethyl)-3-furanmethanol-pyrophosphate condensation (F1PPc)
   gamma-Glutamyl-tyramine[c0] + 5-(aminomethyl)-3-furanmethanol-pyrophosphate[c0] => PPi + 4((4-(2-aminoethyl)phenoxy)methyl)-2-furanmethanamine[c0]  (cytosol)
   Genes: mmp0072

4. Methanofuran synthase (MFs)
   3 L-Glutamate + H2 + 4((4-(2-aminoethyl)phenoxy)methyl)-2-furanmethanamine[c0] => 2 H2O + 2 NH3 + Methanofuran  (cytosol)

5. Tyramine-glutamate ligase (MfnB)
   Glycerone-phosphate + Glyceraldehyde3-phosphate => H+ + 2 H2O + Phosphate + 4-(hydroxymethyl)-2-furancarboxaldehyde-phosphate[c0]  (cytosol)
   Genes: mmp0708

6. 4-HCF-P:alanine aminotransferase (MfnC)
   L-Alanine + 4-(hydroxymethyl)-2-furancarboxaldehyde-phosphate[c0] => Pyruvate + 5-(aminomethyl)-3-furanmethanol-phosphate[c0]  (cytosol)
   Genes: mmp1072

7. 5-(aminomethyl)-3-furanmethanol-phosphate phosphorylase (F1Pp)
   ATP + 5-(aminomethyl)-3-furanmethanol-phosphate[c0] => ADP + 5-(aminomethyl)-3-furanmethanol-pyrophosphate[c0]  (cytosol)
   Genes: mmp1399

Genes: mmp0131, mmp0564, mmp0708, mmp1072, mmp1399, mmp0072